Histidine metabolism in Bacillus cereus BAG5O 1
Subsystem of AGORA2 Bacillus cereus BAG5O 1, a genome-scale metabolic model of Bacillus cereus BAG5O 1, version 2.01. It holds 21 reactions and 40 genes.

1. 4-imidazolone-5-propanoate:oxygen oxidoreductase (4IDZLOR)
   Hydrogen peroxide + Hydantoin-5-propionate ⇌ 4-Imidazolone-5-propanoate + H2O + O2  (cytosol)
   Genes: WP_000941742.1

2. Imidazolonepropionase (IZPN), EC 3.5.2.7
   4-Imidazolone-5-propanoate + H2O → N-Formimidoyl-L-glutamate + H+  (cytosol)
   Genes: (IEC_RS13620 or WP_000887551.1) or (WP_001036987.1 or IEC_RS29230 or WP_000711579.1 or IEC_RS24010)

3. formimidoylglutamase (FGLU), EC 3.5.3.8
   N-Formimidoyl-L-glutamate + H2O + H+ → Formamide + L-glutamate  (cytosol)
   Genes: IEC_RS13615 or IEC_RS24730

4. Histidinol-phosphate aminotransferase (EC 2.6.1.9) (HSTPTr)
   2-Oxoglutarate + L-Histidinol phosphate ⇌ L-glutamate + 3-(Imidazol-4-yl)-2-oxopropyl phosphate  (cytosol)
   Genes: 1053188.3.2156_9.peg or 1053188.3.765_9.peg

5. ATP phosphoribosyltransferase (ATPPRT), EC 2.4.2.17
   ATP + 5-Phospho-alpha-D-ribose 1-diphosphate → Diphosphate + 1-(5-Phosphoribosyl)-ATP  (cytosol)
   Genes: 1053188.3.5882_1.peg or 1053188.3.650_2.peg or 1053188.3.651_1.peg

6. phosphoribosyl-ATP pyrophosphatase (PRATPP), EC 3.6.1.31
   H2O + 1-(5-Phosphoribosyl)-ATP → H+ + Diphosphate + 1-(5-Phosphoribosyl)-AMP  (cytosol)
   Genes: 1053188.3.658_4.peg

7. phosphoribosyl-AMP cyclohydrolase (PRAMPC), EC 3.5.4.19
   H2O + 1-(5-Phosphoribosyl)-AMP → 1-(5-Phosphoribosyl)-5-[(5-phosphoribosylamino)methylideneamino]imidazole-4-carboxamide  (cytosol)
   Genes: 1053188.3.657_5.peg

8. 1-(5-phosphoribosyl)-5-[(5-phosphoribosylamino)methylideneamino)imidazole-4-carboxamide isomerase (PRMICI), EC 5.3.1.16
   1-(5-Phosphoribosyl)-5-[(5-phosphoribosylamino)methylideneamino]imidazole-4-carboxamide ⇌ 5-[(5-phospho-1-deoxyribulos-1-ylamino)methylideneamino]-1-(5-phosphoribosyl)imidazole-4-carboxamide  (cytosol)
   Genes: 1053188.3.655_6.peg

9. Imidazole-glycerol-3-phosphate synthase (IG3PS), EC 2.4.2.-
   L-glutamine + 5-[(5-phospho-1-deoxyribulos-1-ylamino)methylideneamino]-1-(5-phosphoribosyl)imidazole-4-carboxamide → 5-Amino-1-(5-Phospho-D-ribosyl)imidazole-4-carboxamide + D-erythro-1-(Imidazol-4-yl)glycerol 3-phosphate + L-glutamate + H+  (cytosol)
   Genes: 1053188.3.654_7.peg

10. imidazoleglycerol-phosphate dehydratase (IGPDH), EC 4.2.1.19
   D-erythro-1-(Imidazol-4-yl)glycerol 3-phosphate → H2O + 3-(Imidazol-4-yl)-2-oxopropyl phosphate  (cytosol)
   Genes: 1053188.3.653_8.peg

11. histidinol-phosphatase (HISTP), EC 3.1.3.15
   H2O + L-Histidinol phosphate → L-Histidinol + phosphate  (cytosol)
   Genes: 1053188.3.1447_14.peg or 1053188.3.659_11.peg

12. histidinol dehydrogenase (HISTD), EC 1.1.1.23
   H2O + L-Histidinol + 2 NAD+ → 3 H+ + L-histidine + 2 NADH  (cytosol)
   Genes: 1053188.3.652_15.peg

13. Formation of Methyl-Histidine (3MHISc)
   S-Adenosyl-L-methionine + L-histidine ⇌ 3-Methylhistidine + S-Adenosyl-L-homocysteine + H+  (cytosol)
   Genes: WP_000428841.1 or IEC_RS02235

14. Histidase (HISD), EC 4.3.1.3
   L-histidine → Ammonium + Urocanate  (cytosol)
   Genes: WP_000631856.1 or IEC_RS13630

15. Urocanase (URCN), EC 4.2.1.49
   H2O + Urocanate → 4-Imidazolone-5-propanoate  (cytosol)
   Genes: IEC_RS13625 or WP_000416716.1

16. Acetyl-CoA:L-histidine N-acetyltransferase (HISNAT)
   Acetyl-CoA + L-histidine ⇌ CoA + H+ + N-Acetyl-L-histidine  (cytosol)
   Genes: WP_000287836.1 or IEC_RS28950

17. L-histidinol:NAD+ oxidoreductase (HISTDOX)
   L-Histidinol + NAD+ ⇌ H+ + L-Histidinal + NADH  (cytosol)
   Genes: (IEC_RS03270 or WP_000402924.1) or (WP_000402924.1 or IEC_RS03270)

18. L-histidinal:NAD+ oxidoreductase (HISTLOX)
   H2O + L-Histidinal + NAD+ → 2 H+ + L-histidine + NADH  (cytosol)
   Genes: (IEC_RS03270 or WP_000402924.1) or (WP_000402924.1 or IEC_RS03270)

19. Imidazole Acetaldeyde Dehydrogenase (IMACTD), EC 1.2.1.3
   H2O + imidazole-4-acetaldehyde + NAD+ → 2 H+ + imidazol-4-ylacetate + NADH  (cytosol)
   Genes: WP_000028366.1 or WP_000227308.1 or IEC_RS02620 or WP_000716471.1 or IEC_RS01115 or IEC_RS13175

20. iad[c] amidohydrolase (INHINDH), EC 3.5.1.4
   H2O + Indole-3-acetamide → indole-3-acetate + Ammonium  (cytosol)
   Genes: IEC_RS16050

21. N-Formyl-L-aspartate amidohydrolase (NFASPAH)
   H2O + N-Formyl-L-aspartate ⇌ L-aspartate + Formate  (cytosol)
   Genes: IEC_RS07280